One subsystem of C_acetobutylicum (DriesClose/Validation-PaRMMoSaHN), a genome-scale metabolic model of an organism or community that the file does not name: 66 reactions and 6 genes.

1. Succinyl-CoA:acetyl-CoA C-acyltransferase, EC 2.3.1.9, 2.3.1.16
   CoA + 3-Oxoadipyl-CoA -> Acetyl-CoA + Succinyl-CoA  (cytosol)
   Genes: BCPNCO_14705 or BCPNCO_19510

2. acetyl-CoA:propanoyl-CoA 2-C-acetyltransferase, EC 2.3.1.9, 2.3.1.16
   Acetyl-CoA + Propionyl-CoA <-> CoA + 2-Methylacetoacetyl-CoA  (cytosol)
   Genes: BCPNCO_14705 or BCPNCO_19510

3. butanoyl-CoA:acetyl-CoA C-butanoyltransferase, EC 2.3.1.9, 2.3.1.16
   Acetyl-CoA + Butyryl-CoA <-> CoA + 3-Oxohexanoyl-CoA  (cytosol)
   Genes: BCPNCO_14705 or BCPNCO_19510

4. (S)-Hydroxyhexanoyl-CoA:NAD+ oxidoreductase, EC 1.1.1.35
   NAD + (S)-Hydroxyhexanoyl-CoA <-> H+ + NADH + 3-Oxohexanoyl-CoA  (cytosol)
   Genes: BCPNCO_13885

5. Octanoyl-CoA:acetyl-CoA C-acyltransferase, EC 2.3.1.9, 2.3.1.16
   Acetyl-CoA + Octanoyl-CoA <-> CoA + 3-Oxodecanoyl-CoA  (cytosol)
   Genes: BCPNCO_14705 or BCPNCO_19510

6. (S)-Hydroxydecanoyl-CoA:NAD+ oxidoreductase, EC 1.1.1.35
   NAD + (S)-Hydroxydecanoyl-CoA <-> H+ + NADH + 3-Oxodecanoyl-CoA  (cytosol)
   Genes: BCPNCO_13885

7. myristoyl-CoA:acetylCoA C-myristoyltransferase, EC 2.3.1.9, 2.3.1.16
   Acetyl-CoA + Myristoyl-CoA <-> CoA + 3-Oxopalmitoyl-CoA  (cytosol)
   Genes: BCPNCO_14705 or BCPNCO_19510

8. (S)-3-Hydroxyhexadecanoyl-CoA:NAD+ oxidoreductase, EC 1.1.1.35
   NAD + (S)-3-Hydroxyhexadecanoyl-CoA <-> H+ + NADH + 3-Oxopalmitoyl-CoA  (cytosol)
   Genes: BCPNCO_13885

9. Decanoyl-CoA:acetyl-CoA C-acyltransferase, EC 2.3.1.9, 2.3.1.16
   Acetyl-CoA + Decanoyl-CoA <-> CoA + 3-Oxododecanoyl-CoA  (cytosol)
   Genes: BCPNCO_14705 or BCPNCO_19510

10. (S)-3-Hydroxydodecanoyl-CoA:NAD+ oxidoreductase, EC 1.1.1.35
   NAD + (S)-3-Hydroxydodecanoyl-CoA <-> H+ + NADH + 3-Oxododecanoyl-CoA  (cytosol)
   Genes: BCPNCO_13885

11. Hexanoyl-CoA:acetyl-CoA C-acyltransferase, EC 2.3.1.9, 2.3.1.16
   Acetyl-CoA + Hexanoyl-CoA <-> CoA + 3-Oxooctanoyl-CoA  (cytosol)
   Genes: BCPNCO_14705 or BCPNCO_19510

12. (S)-Hydroxyoctanoyl-CoA:NAD+ oxidoreductase, EC 1.1.1.35
   NAD + (S)-Hydroxyoctanoyl-CoA <-> H+ + NADH + 3-Oxooctanoyl-CoA  (cytosol)
   Genes: BCPNCO_13885

13. rxn03796, EC 2.3.1.9, 2.3.1.16
   CoA + Benzoyl acetyl-CoA <-> H+ + Acetyl-CoA + Benzoyl-CoA  (cytosol)
   Genes: BCPNCO_14705 or BCPNCO_19510

14. Acyl-CoA:acetyl-CoA C-acyltransferase, EC 2.3.1.9, 2.3.1.16
   Acetyl-CoA + Acyl-CoA <-> CoA + 3-Oxoacyl-CoA  (cytosol)
   Genes: BCPNCO_14705 or BCPNCO_19510

15. (3S)-3-Hydroxyacyl-CoA:NAD+ oxidoreductase, EC 1.1.1.35
   NAD + (S)-3-Hydroxyacyl-CoA <-> H+ + NADH + 3-Oxoacyl-CoA  (cytosol)
   Genes: BCPNCO_13885

16. Lauroyl-CoA:acetyl-CoA C-acyltransferase, EC 2.3.1.9, 2.3.1.16
   Acetyl-CoA + Lauroyl-CoA <-> CoA + 3-Oxotetradecanoyl-CoA  (cytosol)
   Genes: BCPNCO_14705 or BCPNCO_19510

17. (S)-3-Hydroxytetradecanoyl-CoA:NAD+ oxidoreductase, EC 1.1.1.35
   H+ + NADH + 3-Oxotetradecanoyl-CoA -> NAD + (S)-3-Hydroxytetradecanoyl-CoA  (cytosol)
   Genes: BCPNCO_13885

18. (S)-3-Hydroxytetradecanoyl-CoA hydro-lyase, EC 4.2.1.74
   (S)-3-Hydroxytetradecanoyl-CoA <-> H2O + (2E)-Tetradecenoyl-CoA  (cytosol)
   Genes: BCPNCO_13905

19. rxn07681, EC 2.3.1.9, 2.3.1.16
   Acetyl-CoA + OPC6-CoA <-> CoA + 3-Oxo-OPC8-CoA  (cytosol)
   Genes: BCPNCO_14705 or BCPNCO_19510

20. rxn07680, EC 1.1.1.35
   NAD + 3-Hydroxy-OPC8-CoA <-> H+ + NADH + 3-Oxo-OPC8-CoA  (cytosol)
   Genes: BCPNCO_13885

21. rxn07685, EC 2.3.1.9, 2.3.1.16
   Acetyl-CoA + OPC4-CoA <-> CoA + 3-Oxo-OPC6-CoA  (cytosol)
   Genes: BCPNCO_14705 or BCPNCO_19510

22. rxn07684, EC 1.1.1.35
   NAD + 3-Hydroxy-OPC6-CoA <-> H+ + NADH + 3-Oxo-OPC6-CoA  (cytosol)
   Genes: BCPNCO_13885

23. rxn07689, EC 2.3.1.9, 2.3.1.16
   Acetyl-CoA + (+)-7-Isojasmonic acid CoA <-> CoA + 3-Oxo-OPC4-CoA  (cytosol)
   Genes: BCPNCO_14705 or BCPNCO_19510

24. rxn07688, EC 1.1.1.35
   NAD + 3-Hydroxy-OPC4-CoA <-> H+ + NADH + 3-Oxo-OPC4-CoA  (cytosol)
   Genes: BCPNCO_13885

25. rxn07727, EC 2.3.1.9, 2.3.1.16
   Acetyl-CoA + (4Z,7Z,10Z,13Z,16Z,19Z)-Docosahexaenoyl-CoA <-> CoA + (6Z,9Z,12Z,15Z,18Z,21Z)-3-Oxotetracosahexa-6,9,12,15,18,21-enoyl-CoA  (cytosol)
   Genes: BCPNCO_14705 or BCPNCO_19510

26. rxn07743, EC 2.3.1.9, 2.3.1.16
   Acetyl-CoA + (4Z,7Z,10Z,13Z,16Z)-Docosapentaenoyl-CoA <-> CoA + (6Z,9Z,12Z,15Z,18Z)-3-Oxotetracosapenta-6,9,12,15,18-enoyl-CoA  (cytosol)
   Genes: BCPNCO_14705 or BCPNCO_19510

27. 7-methyl-3-oxo-6-octenoyl-CoA:acetyl-CoA C-acyltransferase, EC 2.3.1.9, 2.3.1.16
   CoA + 7-Methyl-3-oxo-6-octenoyl-CoA <-> Acetyl-CoA + 5-Methylhex-4-enoyl-CoA  (cytosol)
   Genes: BCPNCO_14705 or BCPNCO_19510

28. 3-methylcrotonyl-CoA:acetyl-CoA C-acyltransferase, EC 2.3.1.9, 2.3.1.16
   CoA + 5-Methyl-3-oxo-4-hexenoyl-CoA <-> H+ + Acetyl-CoA + Dimethylacryloyl-CoA  (cytosol)
   Genes: BCPNCO_14705 or BCPNCO_19510

29. 3-Hydroxyisopentyl-CoA hydro-lyase, EC 4.2.1.17
   3-Hydroxyisovaleryl-CoA <-> H2O + H+ + Dimethylacryloyl-CoA  (cytosol)
   Genes: BCPNCO_13905

30. Butanoyl-CoA:oxygen 2-oxidoreductase, EC 1.3.8.1
   Crotonyl-CoA + FADH2 -> H+ + FAD + Butyryl-CoA  (cytosol)
   Genes: BCPNCO_13900

31. Butanoate:CoA ligase (AMP-forming), EC 6.2.1.3
   ATP + CoA + Butyrate -> PPi + H+ + AMP + Butyryl-CoA  (cytosol)

32. (S)-3-Hydroxybutanoyl-CoA:NAD+ oxidoreductase, EC 1.1.1.35
   NAD + (S)-3-Hydroxybutyryl-CoA <-> H+ + NADH + Acetoacetyl-CoA  (cytosol)
   Genes: BCPNCO_13885

33. 2-Methylpropanoyl-CoA:oxygen 2,3-oxidoreductase, EC 1.3.8.1
   O2 + 2 Isobutyryl-CoA -> 2 H2O + 2 Methacrylyl-CoA  (cytosol)
   Genes: BCPNCO_13900

34. (S)-3-Hydroxyisobutyryl-CoA hydro-lyase, EC 4.2.1.17
   H2O + Methacrylyl-CoA <-> (S)-3-Hydroxyisobutyryl-CoA  (cytosol)
   Genes: BCPNCO_13905

35. Enoyl-CoA hydratase, EC 4.2.1.17
   H2O + H+ + Methacrylyl-CoA <-> 3-Hydroxyisobutyryl-CoA  (cytosol)
   Genes: BCPNCO_13905

36. 3-Hydroxypropionyl-CoA hydro-lyase, EC 4.2.1.116
   3-Hydroxypropanoyl-CoA <-> H2O + Acrylyl-CoA  (cytosol)
   Genes: BCPNCO_13905

37. (S)-3-Hydroxydodecanoyl-CoA hydro-lyase, EC 4.2.1.74
   (S)-3-Hydroxydodecanoyl-CoA <-> H2O + (2E)-Dodecenoyl-CoA  (cytosol)
   Genes: BCPNCO_13905

38. (2S,3S)-3-Hydroxy-2-methylbutanoyl-CoA hydro-liase, EC 4.2.1.17
   2-methyl-3-hydroxy-butyryl-CoA <-> H2O + Tiglyl-CoA  (cytosol)
   Genes: BCPNCO_13905

39. 2-methyl-branched-chain-acyl-CoA:NAD+ 2-oxidoreductase, EC 1.3.8.5, 1.3.1.52
   H+ + NADH + Tiglyl-CoA -> NAD + 2-Methylbutyryl-CoA  (cytosol)
   Genes: BCPNCO_13900

40. (S)-2-methylbutanoyl-CoA:oxygen 2,3-oxidoreductase, EC 1.3.8.1
   O2 + 2 2-Methylbutyryl-CoA -> 2 H2O + 2 Tiglyl-CoA  (cytosol)
   Genes: BCPNCO_13900

41. Enoyl-CoA-hydratase-1, EC 4.2.1.17
   H2O + H+ + Tiglyl-CoA <-> 3-Hydroxy-2-methyl-butyryl-CoA  (cytosol)
   Genes: BCPNCO_13905

42. (S)-3-Hydroxyhexadecanoyl-CoA hydro-lyase, EC 4.2.1.74
   (S)-3-Hydroxyhexadecanoyl-CoA <-> H2O + (2E)-Hexadecenoyl-CoA  (cytosol)
   Genes: BCPNCO_13905

43. (S)-Hydroxydecanoyl-CoA hydro-lyase, EC 4.2.1.74
   (S)-Hydroxydecanoyl-CoA <-> H2O + (2E)-Decenoyl-CoA  (cytosol)
   Genes: BCPNCO_13905

44. (S)-Hydroxyoctanoyl-CoA hydro-lyase, EC 4.2.1.74
   (S)-Hydroxyoctanoyl-CoA <-> H2O + (2E)-Octenoyl-CoA  (cytosol)
   Genes: BCPNCO_13905

45. (S)-Hydroxyhexanoyl-CoA hydro-lyase, EC 4.2.1.74
   (S)-Hydroxyhexanoyl-CoA <-> H2O + (2E)-Hexenoyl-CoA  (cytosol)
   Genes: BCPNCO_13905

46. Hexanoyl-CoA:(acceptor) 2,3-oxidoreductase, EC 1.3.8.1
   H+ + FAD + Hexanoyl-CoA <-> FADH2 + (2E)-Hexenoyl-CoA  (cytosol)
   Genes: BCPNCO_13900

47. 3alpha,7alpha,24-trihydroxy-5beta-cholestanoyl-CoA:NAD+ oxidoreductase, EC 1.1.1.35
   NAD + 3alpha,7alpha,24-Trihydroxy-5beta-cholestanoyl-CoA <-> H+ + NADH + 3alpha,7alpha-Dihydroxy-5beta-24-oxocholestanoyl-CoA  (cytosol)
   Genes: BCPNCO_13885

48. acetyl-CoA C-acyltransferase, putative / 3-ketoacyl-CoA thiolase, putative, EC 2.3.1.9, 2.3.1.16
   CoA + 3alpha,7alpha-Dihydroxy-5beta-24-oxocholestanoyl-CoA -> Propionyl-CoA + Chenodeoxyglycocholoyl-CoA  (cytosol)
   Genes: BCPNCO_14705 or BCPNCO_19510

49. 3alpha,7alpha,12alpha,24-tetrahydroxy-5beta-cholestanoyl-CoA:NAD+ oxidoreductase, EC 1.1.1.35
   NAD + 3alpha,7alpha,12alpha,24-Tetrahydroxy-5beta-cholestanoyl-CoA <-> H+ + NADH + 3alpha,7alpha,12alpha-Trihydroxy-5beta-24-oxocholestanoyl-CoA  (cytosol)
   Genes: BCPNCO_13885

50. 3alpha,7alpha,12alpha,24-tetrahydroxy-5beta-cholestanoyl-CoA:NAD+ oxidoreductase, EC 1.1.1.35
   NAD + (24R,25R)-3alpha,7alpha,12alpha,24-Tetrahydroxy-5beta-cholestan-26- oyl-CoA <-> H+ + NADH + 3alpha,7alpha,12alpha-Trihydroxy-5beta-24-oxocholestanoyl-CoA  (cytosol)
   Genes: BCPNCO_13885

51. (3S)-3-Hydroxyacyl-CoA:NAD+ oxidoreductase, EC 1.1.1.35
   NAD + (Hydroxymethylphenyl)succinyl-CoA <-> H+ + NADH + Benzoylsuccinyl-CoA  (cytosol)
   Genes: BCPNCO_13885

52. cis-2-Methyl-5-isopropylhexa-2,5-dienoyl-CoA hydro-lyase, EC 4.2.1.17
   H2O + cis-2-Methyl-5-isopropylhexa-2,5-dienoyl-CoA <-> 3-Hydroxy-2,6-dimethyl-5-methylene-heptanoyl-CoA  (cytosol)
   Genes: BCPNCO_13905

53. trans-2-Methyl-5-isopropylhexa-2,5-dienoyl-CoA hydro-lyase, EC 4.2.1.17
   H2O + trans-2-Methyl-5-isopropylhexa-2,5-dienoyl-CoA <-> 3-Hydroxy-2,6-dimethyl-5-methylene-heptanoyl-CoA  (cytosol)
   Genes: BCPNCO_13905

54. (S)-3-hydroxyacyl-CoA:NAD+ oxidoreductase, EC 1.1.1.35
   H+ + NADH + 3-Oxoadipyl-CoA -> NAD + (3S)-3-Hydroxyadipyl-CoA  (cytosol)
   Genes: BCPNCO_13885

55. (3S)-3-hydroxyacyl-CoA hydro-lyase, EC 4.2.1.17
   H2O + 5-Carboxy-2-pentenoyl-CoA <-> H+ + (3S)-3-Hydroxyadipyl-CoA  (cytosol)
   Genes: BCPNCO_13905

56. (3S)-3-Hydroxyacyl-CoA hydro-lyase, EC 4.2.1.74
   (S)-3-Hydroxyacyl-CoA <-> H2O + trans-2-Enoyl-CoA  (cytosol)
   Genes: BCPNCO_13905

57. (3R)-3-Hydroxyacyl-CoA hydro-lyase, EC 4.2.1.17
   (R)-3-Hydroxyacyl-CoA <-> H2O + cis-2,3-Dehydroacyl-CoA  (cytosol)
   Genes: BCPNCO_13905

58. rxn07679, EC 4.2.1.74
   3-Hydroxy-OPC8-CoA <-> H2O + trans-2-Enoyl-OPC8-CoA  (cytosol)
   Genes: BCPNCO_13905

59. rxn07683, EC 4.2.1.74
   3-Hydroxy-OPC6-CoA <-> H2O + trans-2-Enoyl-OPC6-CoA  (cytosol)
   Genes: BCPNCO_13905

60. rxn07687, EC 4.2.1.74
   3-Hydroxy-OPC4-CoA <-> H2O + trans-2-Enoyl-OPC4-CoA  (cytosol)
   Genes: BCPNCO_13905

61. 3-hydroxy-5-methylhex-4-enoyl-CoA hydro-lyase, EC 4.2.1.17
   H2O + (2E)-5-Methylhexa-2,4-dienoyl-CoA <-> 3-Hydroxy-5-methylhex-4-enoyl-CoA  (cytosol)
   Genes: BCPNCO_13905

62. 3-hydroxy-5-methylhex-4-enoyl-CoA:NAD+ oxidoreductase, EC 1.1.1.35
   NAD + 3-Hydroxy-5-methylhex-4-enoyl-CoA <-> H+ + NADH + 5-Methyl-3-oxo-4-hexenoyl-CoA  (cytosol)
   Genes: BCPNCO_13885

63. 3-hydroxyacyl-CoA dehydratase (3-hydroxyoctadecanoyl-CoA), EC 4.2.1.17
   (S)-3-Hydroxyoctadecanoyl-CoA <-> H2O + (2E)-Octadecenoyl-CoA  (cytosol)
   Genes: BCPNCO_13905

64. 3-hydroxyacyl-CoA dehydrogenase (3-oxooctadecanoyl-CoA), EC 1.1.1.35
   NAD + (S)-3-Hydroxyoctadecanoyl-CoA -> H+ + NADH + 3-Oxostearoyl-CoA  (cytosol)
   Genes: BCPNCO_13885

65. 3-ketoacyl-CoA thiolase, EC 2.3.1.9, 2.3.1.16
   CoA + 3-Oxostearoyl-CoA -> H+ + Acetyl-CoA + Palmitoyl-CoA  (cytosol)
   Genes: BCPNCO_14705 or BCPNCO_19510

66. 3-Hydroxy-2-methylpropanoate:NAD+ oxidoreductase, EC 1.1.1.35
   NAD + (2R)-3-hydroxy-2-methylpropanoate <-> H+ + NADH + (2S)-2-methyl-3-oxopropanoate  (cytosol)
   Genes: BCPNCO_13885 or BCPNCO_17085

Genes: BCPNCO_14705, BCPNCO_19510, BCPNCO_13900, BCPNCO_13885, BCPNCO_13905, BCPNCO_17085

Subsystem: valproate beta-oxidation